Generated from BioCyc Pathway/Genome Database (bernardnguyen/RetSynth): fluoroacetate and fluorothreonine biosynthesis
Organism: an organism or community that the file does not name
6 reactions and 13 genes.

1. 2.5.1.63-RXN (_2.5.1.63-RXN)
   S-adenosyl-L-methionine + fluoride -> 5'-deoxy-5'-fluoroadenosine + L-methionine  (CCO-CYTOSOL)
   Genes: G-12239

2. 5'-deoxy-5'-fluoroadenosine phosphorylase (RXN-11743), EC 2.4.2.1
   5'-deoxy-5'-fluoroadenosine + phosphate -> adenine + 5-fluoro-5-deoxy-D-ribose 1-phosphate  (CCO-CYTOSOL)
   Genes: G-12240

3. 5-fluoro-5-deoxy-D-ribose-1-phosphate isomerase (RXN-11744), EC 5.3.1.-
   5-fluoro-5-deoxy-D-ribose 1-phosphate -> 5-fluoro-5-deoxy-D-ribulose 1-phosphate  (CCO-CYTOSOL)
   Genes: G-12242

4. 5-fluoro-5-deoxy-d-ribulose-1-phosphate aldolase (RXN-11745)
   5-fluoro-5-deoxy-D-ribulose 1-phosphate -> fluoroacetaldehyde + glycerone phosphate  (CCO-CYTOSOL)

5. fluoroacetaldehyde:NAD+ oxidoreductase (RXN-11746), EC 1.2.1.69
   fluoroacetaldehyde + H2O + NAD+ -> fluoroacetate + NADH + 2 H+  (CCO-CYTOSOL)
   Genes: () or (G-112) or (G-38) or (G-10421) or (G-10422) or (YMR170C) or (YMR169C) or (HS01061) or (HS06992) or (cg3096)

6. fluoroacetaldehyde:L-threonine aldehydetransferase (RXN-11747), EC 2.2.1.8
   fluoroacetaldehyde + L-threonine -> acetaldehyde + 4-fluorothreonine  (CCO-CYTOSOL)
   Genes: G-12241